Gut microbiome atlas model msp_0172: Folate biosynthesis
Organism: Ruthenibacterium lactatiformans (metagenomic species pangenome msp_0172)
6 reactions.
The model file names no subsystems; reactions are grouped by the subsystem or pathway that their identifiers have in BiGG, VMH, KEGG or MetaCyc, so a group may be only a fragment of its pathway.

- L-Glutamine + Chorismate -> L-Glutamate + ADC in the cytosol. chorismate:L-glutamine aminotransferase (EC 2.6.1.85), no gene assigned.
- ATP + L-Glutamate + Tetrahydrofolate -> ADP + Phosphate + H+ + THF-L-glutamate in the cytosol. Tetrahydrofolate:L-glutamate gamma-ligase (ADP-forming) (EC 6.3.2.17), no gene assigned.
- ATP + L-Glutamate + Dihydropteroate -> ADP + Phosphate + H+ + Dihydrofolate in the cytosol. 7,8-dihydropteroate:L-glutamate ligase (ADP-forming) (EC 6.3.2.12, 6.3.2.17), no gene assigned.
- ATP + 6-hydroxymethyl dihydropterin -> AMP + 2-Amino-4-hydroxy-6-hydroxymethyl-7-8-dihydropteridinediphosphate in the cytosol. ATP:2-amino-4-hydroxy-6-hydroxymethyl-7,8-dihydropteridine (EC 2.7.6.3), no gene assigned.
- 7,8-Dihydroneopterin 3'-triphosphate <-> H+ + Triphosphate + 6-Pyruvoyltetrahydropterin in the cytosol. 2-Amino-4-hydroxy-6-(erythro-1,2,3-trihydroxypropyl) (EC 4.2.3.12), no gene assigned.
- 3 H2O + 7,8-Dihydroneopterin 3'-triphosphate -> 3 Phosphate + 3 H+ + Dihydroneopterin in the cytosol. 2-Amino-4-hydroxy-6-(erythro-1,2,3-trihydroxypropyl) (EC 3.1.3.1), no gene assigned.